De Novo Triacylglycerol Biosynthesis TG(10:0/i-15:0/i-21:0) (SMP0105175, PW106216)

Organism: Rattus norvegicus
Category: Metabolic

Description:
A triglyceride (TG, triacylglycerol, TAG, or triacylglyceride) is an ester derived from glycerol and three fatty acids. Triglycerides are the main constituents of body fat in humans and other animals, as well as vegetable fat. They are also present in the blood to enable the bidirectional transference of adipose fat and blood glucose from the liver, and are a major component of human skin oils (Wikipedia). De novo biosynthesis of triglycerides is also known as the phosphatidic acid pathway, and it is mainly associated with the liver and adipose tissue. All membrane-localized enzymes are coloured dark green in the image. First, dihydroxyacetone phosphate (or glycerone phosphate) from glycolysis is used by the cytosolic enzyme glycerol-3-phosphate dehydrogenase [NAD(+)] to synthesize sn-glycerol 3-phosphate. Second, the mitochondrial outer membrane enzyme glycerol-3-phosphate acyltransferase esterifies an acyl-group to the sn-1 position of sn-glycerol 3-phosphate to form 1-acyl-sn-glycerol 3-phosphate (lysophosphatidic acid or LPA). The next three steps are localized to the endoplasmic reticulum membrane. The enzyme 1-acyl-sn-glycerol-3-phosphate acyltransferase converts LPA into phosphatidic acid (1,2-diacyl-sn-glycerol 3-phosphate) by esterifying an acyl-group to the sn-2 position of the glycerol backbone. Next, magnesium-dependent phosphatidate phosphatase catalyzes the conversion of phosphatidic acid into diacylglycerol. Last, the enzyme diacylglycerol O-acyltransferase synthesizes triacylglycerol from diacylglycerol and a fatty acyl-CoA.

Proteins:
Glycerol-3-phosphate dehydrogenase [NAD(+)] (Gpd1l, D3ZAP9); Glycerol-3-phosphate acyltransferase 2, mitochondrial (Gpat2, D3ZI76); 1-acylglycerol-3-phosphate O-acyltransferase 1; Lipin 2; Diacylglycerol O-acyltransferase 1 (Dgat1, Q9ERM3)

Metabolites:
Coenzyme A; DG(10:0/i-15:0/0:0); Decanoyl-CoA; Dihydroxyacetone phosphate; Glycerol 3-phosphate; Hydrogen Ion; Isoheneicosanoyl-CoA; Isopentadecanoyl-CoA; LPA(10:0/0:0); NAD; NADH; PA(10:0/i-15:0); Phosphate; TG(10:0/i-15:0/i-21:0); Water

Reactions:
1. NADH + Dihydroxyacetone phosphate + Hydrogen Ion => NAD + Glycerol 3-phosphate; enzyme: Glycerol-3-phosphate dehydrogenase [NAD(+)], cytoplasmic (Gpd1l)
2. Decanoyl-CoA + Glycerol 3-phosphate => Coenzyme A + LPA(10:0/0:0); enzyme: Glycerol-3-phosphate acyltransferase 2, mitochondrial (Gpat2)
3. Transport: LPA(10:0/0:0) [Mitochondrial Outer Membrane] => LPA(10:0/0:0) [Endoplasmic Reticulum Membrane]
4. Isopentadecanoyl-CoA + LPA(10:0/0:0) => Coenzyme A + PA(10:0/i-15:0); enzyme: 1-acylglycerol-3-phosphate O-acyltransferase 1
5. Water + PA(10:0/i-15:0) => DG(10:0/i-15:0/0:0) + Phosphate; enzyme: Lipin 2
6. DG(10:0/i-15:0/0:0) + Isoheneicosanoyl-CoA => Coenzyme A + TG(10:0/i-15:0/i-21:0); enzyme: Diacylglycerol O-acyltransferase (Dgat1)

Linked pathways:
Glycolysis via Dihydroxyacetone phosphate